Reactions with no subsystem in Dialister invisus (metagenomic species pangenome msp_0212) (part 1 of 3)
Subsystem of Gut microbiome atlas model msp_0212, a genome-scale metabolic model of Dialister invisus (metagenomic species pangenome msp_0212). It holds 456 reactions.

1. Triphosphate phosphohydrolase (rxn00106), EC 3.6.1.25, 3.6.1.1
   Phosphate + PPi => H2O + Triphosphate  (cytosol)

2. ATP:polyphosphate phosphotransferase (rxn00104), EC 2.7.4.1
   ADP + H+ + Triphosphate => ATP + PPi  (cytosol)

3. adenylate kinase (Inorganic triphosphate) (rxn10052), EC 2.7.4.3
   AMP + H+ + Triphosphate <=> ADP + PPi  (cytosol)

4. Adenosine 3',5'-bisphosphate 3'(2')-phosphohydrolase (rxn00137), EC 3.1.3.7
   H2O + Adenosine 3-5-bisphosphate => Phosphate + AMP + H+  (cytosol)

5. S-Adenosyl-L-homocysteine aminohydrolase (rxn00142), EC 3.5.4.28
   NH3 + S-Inosyl-L-homocysteine => H2O + S-Adenosyl-homocysteine + H+  (cytosol)

6. S-Adenosyl-L-methionine:uroporphyrin-III C-methyltransferase (rxn02776), EC 2.1.1.107
   2 S-Adenosyl-L-methionine + 2 H+ + Uroporphyrin III <=> 2 S-Adenosyl-homocysteine + Sirohydrochlorin  (cytosol)

7. S-adenosyl-L-methionine:cobalt-factor-II C20-methyltransferase (rxn04046), EC 2.1.1.151
   S-Adenosyl-L-methionine + Cobalt-precorrin 2 <=> S-Adenosyl-homocysteine + H+ + Cobalt-precorrin 3  (cytosol)

8. precorrin-6Y C5,15-methyltransferase (decarboxylating) (rxn04051), EC 2.1.1.132
   2 S-Adenosyl-L-methionine + Cobalt-precorrin 6B <=> CO2 + 2 S-Adenosyl-homocysteine + H+ + Cobalt-precorrin 8  (cytosol)

9. uroporphyrinogen methyltransferase (rxn09557), EC 2.1.1.107
   2 S-Adenosyl-L-methionine + UroporphyrinogenIII <=> 2 S-Adenosyl-homocysteine + 4 H+ + Sirohydrochlorin  (cytosol)

10. sirohydrochlorin ferrochelatase (rxn12221)
   Fe2+ + Sirohydrochlorin <=> 2 H+ + Siroheme  (cytosol)

11. Biomass_Bacteria
   54.613 H2O + 59.98 ATP + 0.001787 NAD + 4.5e-05 NADH + 0.000335 NADPH + 0.000112 NADP + 0.000168 CoA + 0.01128 NH3 + 0.000223 FAD + 0.000223 Pyridoxal phosphate + 0.000223 S-Adenosyl-L-methionine + 0.000279 Acetyl-CoA + 0.2557 L-Glutamate + 0.000223 Heme + 0.003008 Mn2+ + 0.5953 Glycine + 0.003008 Zn2+ + 0.4991 L-Alanine + 0.2091 GTP + 0.3334 L-Lysine + 0.2342 L-Aspartate + 0.000223 GSH + 0.00376 Sulfate + 0.2874 L-Arginine + 0.1298 CTP + 0.2557 L-Glutamine + 0.2097 L-Serine + 0.000223 TPP + 0.003008 Cu2+ + 0.1493 L-Methionine + 0.1401 UTP + 0.004512 Ca2+ + 0.05523 L-Tryptophan + 0.18 L-Phenylalanine + 0.134 L-Tyrosine + 3.1e-05 Malonyl-CoA + 9.8e-05 Succinyl-CoA + 0.08899 L-Cysteine + 0.000223 Tetrahydrofolate + 0.004512 Cl- + 0.4378 L-Leucine + 0.02481 dATP + 0.03327 Putrescine + 0.0921 L-Histidine + 0.000223 5-10-Methylenetetrahydrofolate + 0.2148 L-Proline + 0.2342 L-Asparagine + 0.003008 Co2+ + 0.4119 L-Valine + 0.2465 L-Threonine + 0.000223 10-Formyltetrahydrofolate + 0.000223 Chorismate + 0.000223 Riboflavin + 0.02561 dGTP + 0.007519 Mg + 0.006744 Spermidine + 0.2823 L-Isoleucine + 0.000223 5-Methyltetrahydrofolate + 0.02561 dCTP + 0.02481 TTP + 0.000223 Siroheme + 5.5e-05 Bactoprenyl diphosphate + 0.006767 Fe2+ + 0.006767 fe3 + 0.001345 two linked disacharide tripeptide murein units (uncrosslinked, middle of chain) + 0.000605 two disacharide linked murein units, tripeptide crosslinked tetrapeptide (A2pm->D-ala) (middle of chain) + 0.005381 two linked disacharide tetrapeptide murein units (uncrosslinked, middle of chain) + 0.005448 two disacharide linked murein units, tetrapeptide corsslinked tetrapeptide (A2pm->D-ala) (middle of chain) + 0.000673 three disacharide linked murein units (tetrapeptide crosslinked tetrapeptide (A2pm->D-ala) & tetrapeptide corsslinked tetrapeptide (A2pm->D-ala)) (middle of chain) => 59.81 ADP + 58.8062 Phosphate + 0.7498 PPi + 59.81 H+ + Biomass  (cytosol)

12. Acetyl-CoA:glycine C-acetyltransferase (rxn00273), EC 2.3.1.29
   CoA + 2-Amino-acetoacetate => Acetyl-CoA + Glycine  (cytosol)

13. Acetyl-CoA:maltose O-acetyltransferase (rxn01133), EC 2.3.1.79
   Acetyl-CoA + Maltose => CoA + Acetyl-maltose  (cytosol)

14. Acetyl-CoA:kanamycin-B N6'-acetyltransferase (rxn01379), EC 2.3.1.82
   Acetyl-CoA + Bekanamycin => CoA + H+ + N6'-Acetylkanamycin-B  (cytosol)

15. Acetyl-CoA:chloramphenicol O3-acetyltransferase (rxn02199), EC 2.3.1.28
   Acetyl-CoA + Chloramphenicol => CoA + Chloramphenicol 3-acetate  (cytosol)

16. Acyl-CoA:beta-D-galactoside 6-acetyltransferase (rxn06190), EC 2.3.1.18
   Acetyl-CoA + beta-D-Galactoside => CoA + 6-Acetyl-beta-D-galactoside  (cytosol)

17. Acetyl-CoA:carbon-dioxide ligase (ADP-forming) (rxn06673), EC 6.4.1.2
   Acetyl-CoA + Carboxybiotin-carboxyl-carrier protein => Malonyl-CoA + Holo-[carboxylase]  (cytosol)

18. D-glucose O-acetyltransferase (rxn08607), EC 2.3.1.79
   Acetyl-CoA + D-Glucose => CoA + 6-Acetyl-D-glucose  (cytosol)

19. Spermidine acetyltransferase (N8) (rxn09265), EC 2.3.1.57
   Acetyl-CoA + Spermidine => CoA + H+ + N8-Acetylspermidine  (cytosol)

20. Spermidine acetyltransferase (spermine) (rxn09949), EC 2.3.1.57
   2 Acetyl-CoA + Spermine => 2 CoA + 2 H+ + N1,N12-Diacetylspermine  (cytosol)

21. acetyl-CoA:phosphinothricin N-acetyltransferase (rxn14279), EC 2.3.1.183
   Acetyl-CoA + Phosphinothricin <=> CoA + N-Acetylphinothricin  (cytosol)

22. thiazole phosphate synthesis (xylulose 5-phosphate), yeast-specific (rxn09631)
   Glycine + H+ + L-Cysteine + D-Xylulose5-phosphate + O-Acetyl-L-homoserine => 3 H2O + CO2 + NH3 + Pyruvate + Acetate + GABA + 4-Methyl-5--2-phosphoethyl-thiazole  (cytosol)

23. Cystathionine L-homocysteine-lyase (deaminating) (rxn00950), EC 4.4.1.8
   H2O + Cystathionine <=> NH3 + Pyruvate + Homocysteine  (cytosol)

24. 2-Acetolactate pyruvate-lyase (carboxylating) (rxn02185), EC 2.2.1.6
   TPP + ALCTT <=> Pyruvate + 2-Hydroxyethyl-ThPP  (cytosol)

25. (2S)-2-{[1-(R)-carboxyethyl]amino}pentanoate dehydrogenase (NAD+, (rxn02650), EC 1.5.1.28
   NADH + Pyruvate + H+ + L-Norvaline => H2O + NAD + (2S)-2-{[1-(R)-Carboxyethyl]amino}pentanoate  (cytosol)

26. rxn05938, EC 1.2.7.1
   CoA + Pyruvate + Oxidizedferredoxin => CO2 + Acetyl-CoA + H+ + Reducedferredoxin  (cytosol)

27. 2-oxoglutarate synthase (rev) (rxn05939), EC 1.2.7.3
   CO2 + H+ + Succinyl-CoA + Reducedferredoxin <=> CoA + 2-Oxoglutarate + Oxidizedferredoxin  (cytosol)

28. rxn11732, EC 1.1.1.95
   NADH + 2-Oxoglutarate + H+ => NAD + 2-Hydroxyglutarate  (cytosol)

29. D-Lysine:2-oxoglutarate aminotransferase (rxn11943), EC 2.6.1.21
   2-Oxoglutarate + D-Lysine <=> L-Glutamate + 2-Oxo-6-aminocaproate  (cytosol)

30. 10-Formyltetrahydrofolate:L-glutamate ligase (ADP-forming) (rxn01210), EC 6.3.2.12, 6.3.2.17
   ATP + L-Glutamate + 10-Formyltetrahydrofolate => ADP + Phosphate + H+ + 10-Formyl-THF-L-glutamate  (cytosol)

31. 10-Formyltetrahydrofolyl L-glutamate:L-glutamate gamma-ligase (rxn06882), EC 6.3.2.17
   ATP + L-Glutamate + 10-Formyl-THF-L-glutamate => ADP + Phosphate + H+ + 10-Formyl-THF-polyglutamate  (cytosol)

32. Aromatic-amino-acid:2-oxoglutarate aminotransferase (rxn02236), EC 2.6.1.57
   L-Glutamate + Aromatic oxo acid => 2-Oxoglutarate + 3 H+ + Aromatic amino acid  (cytosol)

33. Reduced ferredoxin:H+ oxidoreductase (rxn05759), EC 1.12.7.2
   2 Oxidizedferredoxin + H2 => 2 H+ + 2 Reducedferredoxin  (cytosol)

34. 2-oxobutanoate:ferredoxin 2-oxidoreductase (CoA-propionylating) (rxn05940), EC 1.2.7.1, 1.2.7.2
   CoA + 2-Oxobutyrate + Oxidizedferredoxin <=> CO2 + H+ + Propionyl-CoA + Reducedferredoxin  (cytosol)

35. Phosphoenolpyruvate:protein-L-histidine N-pros-phosphotransferase (rxn06200), EC 2.7.3.9
   Pyruvate + H+ + Protein N-pros-phosphohistidine => Phosphoenolpyruvate + Protein histidine  (cytosol)

36. rxn90005, EC 2.7.1.40
   Pyruvate + TTP <=> Phosphoenolpyruvate + dTDP  (cytosol)

37. PDH2 (rxn10951), EC 1.2.7.1
   CoA + Pyruvate + FMN + H+ => CO2 + Acetyl-CoA + FMNH2  (cytosol)

38. TMDSf (rxn11007), EC 2.1.1.45
   5-10-Methylenetetrahydrofolate + dUMP + FMNH2 <=> FMN + Tetrahydrofolate + dTMP  (cytosol)

39. 5,6,7,8-Tetrahydrofolate:NAD+ oxidoreductase (rxn00685), EC 1.5.1.3
   NAD + Tetrahydrofolate => NADH + 3 H+ + Folate  (cytosol)

40. 5,6,7,8-Tetrahydrofolate:NADP+ oxidoreductase (rxn00687), EC 1.5.1.3
   NADP + Tetrahydrofolate => NADPH + 3 H+ + Folate  (cytosol)

41. (S)-2-Aceto-2-hydroxybutanoate pyruvate-lyase (carboxylating) (rxn03194), EC 2.2.1.6
   2-Oxobutyrate + 2-Hydroxyethyl-ThPP => TPP + 2-Aceto-2-hydroxybutanoate  (cytosol)

42. D-xylulose-5-phosphate:thiamin diphosphate (rxn04676), EC 2.2.1.1, 2.2.1.3
   TPP + D-Xylulose5-phosphate <=> Glyceraldehyde3-phosphate + 2-(1,2-Dihydroxyethyl)-TPP  (cytosol)

43. D-Sedoheptulose-7-phosphate:thiamin diphosphate (rxn04678), EC 2.2.1.1
   TPP + Sedoheptulose7-phosphate <=> ribose-5-phosphate + 2-(1,2-Dihydroxyethyl)-TPP  (cytosol)

44. O-Acetylhomoserine succinate-lyase (adding cysteine) (rxn03382), EC 2.5.1.48
   Selenocysteine + O-Acetylhomoserine <=> Acetate + H+ + Selenocystathionine  (cytosol)

45. Acetate:citrate-(pro-3S)-lyase(thiol-form) ligase (AMP-forming) (rxn06694), EC 6.2.1.22
   ATP + Acetate + H+ + Citrate (pro-3S)-lyase (thiol form) <=> PPi + AMP + Citrate (pro-3S)-lyase (acetyl form)  (cytosol)

46. acetyl-[acyl-carrier-protein]: malonateS-[acyl-carrier-protein]transferase (rxn14087), EC 2.3.1.187
   Malonate + Acetyl-ACP <=> Acetate + Malonyl-acyl-carrierprotein-  (cytosol)

47. Selenocystathionine Lysteine-lyase (deaminating) (rxn03374), EC 4.4.1.1
   H2O + Selenocystathionine <=> NH3 + 2-Oxobutyrate + Selenocysteine  (cytosol)

48. D-Glucose-6-phosphate ketol-isomerase (rxn00558), EC 5.3.1.9
   D-glucose-6-phosphate <=> D-fructose-6-phosphate  (cytosol)

49. Pyrophosphate:D-fructose-6-phosphate 1-phosphotransferase (rxn00551), EC 2.7.1.90
   PPi + D-fructose-6-phosphate => Phosphate + H+ + D-fructose-1,6-bisphosphate  (cytosol)

50. CTP:D-fructose-6-phosphate 1-phosphotransferase (rxn00554), EC 2.7.1.11
   CTP + D-fructose-6-phosphate => CDP + D-fructose-1,6-bisphosphate  (cytosol)

51. UTP:D-fructose-6-phosphate 1-phosphotransferase (rxn00556), EC 2.7.1.11
   UTP + D-fructose-6-phosphate => UDP + D-fructose-1,6-bisphosphate  (cytosol)

52. ITP:D-fructose-6-phosphate 1-phosphotransferase (rxn00557), EC 2.7.1.11
   ITP + D-fructose-6-phosphate => IDP + D-fructose-1,6-bisphosphate  (cytosol)

53. adentylate kinase (ITP) (rxn08067), EC 2.7.4.3
   AMP + ITP <=> ADP + IDP  (cytosol)

54. Glycerone phosphate phosphohydrolase (alkaline optimum) (rxn00743), EC 3.1.3.1
   H2O + Glycerone-phosphate => Phosphate + H+ + Glycerone  (cytosol)

55. Dethiobiotin:sulfur sulfurtransferase (rxn00796), EC 2.8.1.6
   2 S + Dethiobiotin => BIOT + H2S  (cytosol)

56. Biotin:apo-[acetyl-CoA:carbondioxide ligase (ADP-forming)] ligase (rxn06726), EC 6.3.4.15
   ATP + H+ + BIOT + Apo-[acetyl-CoA carboxylase] => PPi + AMP + Holo-[acetyl-CoA carboxylase]  (cytosol)

57. 2-Methylpropanoyl-CoA CoA-carbonylmutase (rxn00877), EC 5.4.99.13
   Isobutyryl-CoA <=> Butyryl-CoA  (cytosol)

58. S-(5-deoxy-D-ribos-5-yl)-L-homocysteine homocysteine-lyase (rxn00955), EC 4.4.1.21
   H2O + S-Ribosylhomocysteine => D-Ribose + Homocysteine  (cytosol)

59. N-D-ribosylpurine ribohydrolase (rxn01683), EC 3.2.2.1
   H2O + Nebularine <=> D-Ribose + Purine  (cytosol)

60. Purine nucleoside:orthophosphate ribosyltransferase (rxn01684), EC 2.4.2.1
   Phosphate + H+ + Nebularine <=> Purine + Ribose 1-phosphate  (cytosol)

61. Lactose 6-phosphate galactohydrolase (rxn01228), EC 3.2.1.23
   H2O + Lactose-6-phosphate => Phosphate + H+ + LACT  (cytosol)

62. Lactose galactohydrolase (rxn00816), EC 3.2.1.108, 3.2.1.23
   H2O + LACT => D-Glucose + Galactose  (cytosol)

63. CTP:Sedoheptulose 7-phosphate 1-phosphotransferase (rxn01346), EC 2.7.1.11
   CTP + Sedoheptulose7-phosphate => CDP + Sedoheptulose 1,7-bisphosphate  (cytosol)

64. UTP:Sedoheptulose 7-phosphate 1-phosphotransferase (rxn01347), EC 2.7.1.11
   UTP + Sedoheptulose7-phosphate => UDP + Sedoheptulose 1,7-bisphosphate  (cytosol)

65. ITP:Sedoheptulose 7-phosphate 1-phosphotransferase (rxn01348), EC 2.7.1.11
   ITP + Sedoheptulose7-phosphate => IDP + Sedoheptulose 1,7-bisphosphate  (cytosol)

66. Pyrimidine-5'-nucleotide phosphoribo(deoxyribo)hydrolase (rxn01562), EC 3.2.2.10
   H2O + Pyrimidine 5'-nucleotide => 3 H+ + ribose-5-phosphate + Pyrimidine  (cytosol)

67. ATP:streptomycin 3''-adenylyltransferase (rxn01594), EC 2.7.7.47
   ATP + Streptomycin => PPi + 3''-Adenylylstreptomycin  (cytosol)

68. Shikimate:NADP+ 5-oxidoreductase (rxn01741), EC 1.1.1.25
   NADPH + H+ + 5-Dehydroshikimate => NADP + Shikimate  (cytosol)

69. O-Succinyl-L-homoserine succinate-lyase (adding cysteine) (rxn01816), EC 2.5.1.48, 4.2.99.9
   Succinate + Cystathionine <=> L-Cysteine + O-Succinyl-L-homoserine  (cytosol)

70. phosphopantothenate-cysteine ligase (rxn10003), EC 6.3.2.5
   CTP + L-Cysteine + 4-phosphopantothenate => Phosphate + H+ + CDP + (R)-4'-Phosphopantothenoyl-L-cysteine  (cytosol)

71. CTP:N-acylneuraminate cytidylyltransferase (rxn01892), EC 2.7.7.43
   CTP + N-Acylneuraminate => PPi + CMP-N-acylneuraminate  (cytosol)

72. 2-Propyn-1-al:NAD+ oxidoreductase (rxn02106), EC 1.2.1.3
   H2O + NAD + 2-Propyn-1-al => NADH + 2 H+ + Propynoate  (cytosol)

73. dTDPglucose 4-epimerase (rxn02138), EC 5.1.3.2
   dTDPglucose <=> dTDP-galactose  (cytosol)

74. Galactosylglycerol galactohydrolase (rxn02581), EC 3.2.1.23
   H2O + Galactosylglycerol => Glycerol + Galactose  (cytosol)

75. (S,S)-Butane-2,3-diol:NAD+ oxidoreductase (rxn02632), EC 1.1.1.76
   NAD + (S,S)-2,3-Butanediol <=> NADH + H+ + (S)-Acetoin  (cytosol)

76. N-Acetylmuramoyl-Ala amidohydrolase (rxn02875), EC 3.5.1.28
   H2O + N-Acetylmuramoyl-Ala <=> L-Alanine + N-Acetyl-D-muramoate  (cytosol)

77. N-Acetylmuramoyl-Ala amidohydrolase (rxn14346), EC 3.5.1.28
   H2O + N-Acetylmuramoyl-Ala <=> L-Alanine + N-Acetylmuramate  (cytosol)

78. Trihexosylceramide N-acetylhexosaminohydrolase (rxn02922), EC 3.2.1.52
   H2O + Globoside => N-Acetyl-D-chondrosamine + Trihexosylceramide  (cytosol)

79. 3-Phospho-D-erythronate hydro-lyase (rxn02936), EC 4.2.1.11
   3-Phospho-D-erythronate <=> H2O + Phosphoenol-4-deoxy-3-tetrulosonate  (cytosol)

80. (S)-4-Amino-5-oxopentanoate:NADP+ 5-oxidoreductase (rxn02990), EC 1.2.1.41
   NADP + Phosphate + L-Glutamate1-semialdehyde <=> NADPH + L-Glutamyl 1-phosphate  (cytosol)

81. Androstan-3alpha,17beta-diol:NAD+ oxidoreductase (rxn03008), EC 1.1.1.53
   NADH + H+ + Androstanolone => NAD + Androstan-3alpha,17beta-diol  (cytosol)

82. Glycoprotein-N-acetyl-D-glucosaminyl-phospho-D-mannose (rxn03036), EC 3.1.4.45
   H2O + Glycoprotein N-acetyl-D-glucosaminyl-phospho-D-mannose => N-Acetyl-D-glucosamine + Glycoprotein phospho-D-mannose  (cytosol)

83. ATP:L-methione S-adenosyltransferase (rxn03264), EC 2.5.1.6
   H2O + ATP + Selenomethionine <=> Phosphate + PPi + Se-Adenosylselenomethionine  (cytosol)

84. rxn03282, EC 1.1.1.1
   NAD + 5beta-Cholestane-3alpha,7alpha,26-triol <=> NADH + H+ + 3alpha,7alpha-Dihydroxy-5beta-cholestan-26-al  (cytosol)

85. 3alpha,7alpha-Dihydroxy-5beta-cholestan-26-al:NAD+ oxidoreductase (rxn03106), EC 1.2.1.3
   H2O + NAD + 3alpha,7alpha-Dihydroxy-5beta-cholestan-26-al => NADH + 2 H+ + 3alpha,7alpha-Dihydroxy-5beta-cholestanate  (cytosol)

86. Se-Adenosylselenohomocysteine hydrolase (rxn03378), EC 3.3.1.1
   H2O + Se-Adenosylselenohomocysteine <=> Adenosine + Selenohomocysteine  (cytosol)

87. Undecaprenyl-diphospho-N-acetylmuramoyl-(N-acetylglucosamine)- (rxn03409), EC 6.3.1.2
   ATP + NH3 + Undecaprenyl-diphospho-N-acetylmuramoyl--N-acetylglucosamine-L-ala-D-glu-meso-2-6-diaminopimeloyl-D-ala-D-ala => ADP + Phosphate + H+ + Undecaprenyl-diphospho-N-acetylmuramoyl-(N-acetylglucosamine)-L-alanyl-D-glutaminyl-meso-2,6-diaminopimeloyl-D-alanyl-D-alanine  (cytosol)

88. Gal-beta1->3GalNAc-beta1->4Gal-beta1->4Glc-beta1->1'Cer (rxn03462), EC 3.2.1.23
   H2O + GA1 => Galactose + GA2  (cytosol)

89. beta-D-Galactosyl-1,4-beta-D-glucosylceramide (rxn02495), EC 3.2.1.52
   H2O + GA2 => N-Acetyl-D-chondrosamine + LacCer  (cytosol)

90. Acylneuraminyl hydrolase (rxn03465), EC 3.2.1.18
   H2O + GQ1 => Neu5Ac + GT1b  (cytosol)

91. rxn03467, EC 3.2.1.18
   H2O + GT1b => Neu5Ac + GD1b  (cytosol)

92. rxn03548, EC 1.1.1.1
   trans-3-Chloro-2-propene-1-ol => 2 H+ + 3-Chloroallyl aldehyde  (cytosol)

93. ADPglucose:sn-glycerol-3-phosphate 2-beta-D-glucosyltransferase (rxn03553), EC 1.2.1.3
   H2O + 3-Chloroallyl aldehyde => 3 H+ + cis-3-Chloroacrylic acid  (cytosol)

94. rxn03549, EC 1.1.1.1
   cis-3-Chloro-2-propene-1-ol => 2 H+ + 3-Chloroallyl aldehyde  (cytosol)

95. trans-hexaprenyltranstransferase (rxn03891), EC 2.5.1.30
   Isopentenyldiphosphate + all-trans-Hexaprenyl diphosphate => PPi + all-trans-Heptaprenyl diphosphate  (cytosol)

96. ATP:5-dehydro-2-deoxy-D-gluconate 6-phosphotransferase (rxn03932), EC 2.7.1.92
   ATP + DKH <=> ADP + DKHP  (cytosol)

97. (R)-2-Hydroxyacid:NADP+ oxidoreductase (rxn03964), EC 1.1.1.272
   NADP + (S)-3-Sulfolactate <=> NADPH + H+ + 3-Sulfopyruvate  (cytosol)

98. L-serine:NADP+ 3-oxidoreductase (rxn04137), EC 1.1.1.276
   NADPH + H+ + 2-Aminomalonate semialdehyde => NADP + L-Serine  (cytosol)

99. Phosphatidylserine syntase (n-C12:0) (rxn09205), EC 2.7.8.8
   L-Serine + CDP-1,2-didodecanoylglycerol => CMP + H+ + phosphatidylserine didodecanoyl  (cytosol)

100. Phosphatidylserine decarboxylase (n-C12:0) (rxn09197), EC 4.1.1.65
   2 H+ + phosphatidylserine didodecanoyl <=> CO2 + phosphatidylethanolamine didodecanoyl  (cytosol)

101. Phospholipase A1 (phosphatidylethanolamine, n-C12:0) (periplasm) (rxn09130), EC 3.1.1.32
   H2O + phosphatidylethanolamine didodecanoyl => H+ + ddca + 2-Acyl-sn-glycero-3-phosphoethanolamine dodecanoyl  (cytosol)

102. fatty-acid-CoA ligase (dodecanoate transport via vectoral Co-A coupling) (rxn08449), EC 6.2.1.3
   ATP + CoA + H+ + ddca => PPi + AMP + Lauroyl-CoA  (cytosol)

103. Lysophospholipase L2 (2-acylglycerophosphoethanolamine, n-C12:0) (rxn08838), EC 3.1.1.5
   H2O + 2-Acyl-sn-glycero-3-phosphoethanolamine dodecanoyl => H+ + Glycerophosphoethanolamine + ddca  (cytosol)

104. Phospholipase A2 (phosphatidylethanolamine, n-C12:0) (periplasm) (rxn09151), EC 3.1.1.4
   H2O + phosphatidylethanolamine didodecanoyl => H+ + ddca + 1-Acyl-sn-glycero-3-phosphoethanolamine dodecanoyl  (cytosol)

105. Lysophospholipase L1 (2-acylglycerophosphoethanolamine, n-C12:0) (periplasm) (rxn08803), EC 3.1.1.5
   H2O + 1-Acyl-sn-glycero-3-phosphoethanolamine dodecanoyl => H+ + Glycerophosphoethanolamine + ddca  (cytosol)

106. Phosphatidylserine syntase (n-C14:0) (rxn09206), EC 2.7.8.8
   L-Serine + CDP-1,2-ditetradecanoylglycerol => CMP + H+ + phosphatidylserine ditetradecanoyl  (cytosol)

107. Phosphatidylserine decarboxylase (n-C14:0) (rxn09198), EC 4.1.1.65
   2 H+ + phosphatidylserine ditetradecanoyl <=> CO2 + phosphatidylethanolamine ditetradecanoyl  (cytosol)

108. Phospholipase A1 (phosphatidylethanolamine, n-C14:0) (periplasm) (rxn09131), EC 3.1.1.32
   H2O + phosphatidylethanolamine ditetradecanoyl => H+ + Myristic acid + 2-Acyl-sn-glycero-3-phosphoethanolamine tetradecanoyl  (cytosol)

109. Lysophospholipase L2 (2-acylglycerophosphoethanolamine, n-C14:0) (rxn08839), EC 3.1.1.5
   H2O + 2-Acyl-sn-glycero-3-phosphoethanolamine tetradecanoyl => H+ + Glycerophosphoethanolamine + Myristic acid  (cytosol)

110. Phospholipase A2 (phosphatidylethanolamine, n-C14:0) (periplasm) (rxn09152), EC 3.1.1.4
   H2O + phosphatidylethanolamine ditetradecanoyl => H+ + Myristic acid + 1-Acyl-sn-glycero-3-phosphoethanolamine tetradecanoyl  (cytosol)

111. Lysophospholipase L1 (2-acylglycerophosphoethanolamine, n-C14:0) (periplasm) (rxn08804), EC 3.1.1.5
   H2O + 1-Acyl-sn-glycero-3-phosphoethanolamine tetradecanoyl => H+ + Glycerophosphoethanolamine + Myristic acid  (cytosol)

112. Phosphatidylserine syntase (n-C14:1) (rxn09207), EC 2.7.8.8
   L-Serine + CDP-1,2-ditetradec-7-enoylglycerol => CMP + H+ + phosphatidylserine ditetradec-7-enoyl  (cytosol)

113. Phosphatidylserine decarboxylase (n-C14:1) (rxn09199), EC 4.1.1.65
   2 H+ + phosphatidylserine ditetradec-7-enoyl <=> CO2 + phosphatidylethanolamine ditetradec-7-enoyl  (cytosol)

114. Phospholipase A1 (phosphatidylethanolamine, n-C14:1) (periplasm) (rxn09132), EC 3.1.1.32
   H2O + phosphatidylethanolamine ditetradec-7-enoyl => H+ + tetradecenoate + 2-Acyl-sn-glycero-3-phosphoethanolamine tetradec-7-enoyl  (cytosol)

115. fatty-acid-CoA ligase (tetradecenoate transport via vectoral Co-A coupling) (rxn08451), EC 6.2.1.3
   ATP + CoA + H+ + tetradecenoate => PPi + AMP + Tetradecenoyl-CoA  (cytosol)

116. Lysophospholipase L2 (2-acylglycerophosphoethanolamine, n-C14:1) (rxn08840), EC 3.1.1.5
   H2O + 2-Acyl-sn-glycero-3-phosphoethanolamine tetradec-7-enoyl => H+ + Glycerophosphoethanolamine + tetradecenoate  (cytosol)

117. Phospholipase A2 (phosphatidylethanolamine, n-C14:1) (periplasm) (rxn09153), EC 3.1.1.4
   H2O + phosphatidylethanolamine ditetradec-7-enoyl => H+ + tetradecenoate + 1-Acyl-sn-glycero-3-phosphoethanolamine tetradec-7-enoyl  (cytosol)

118. Lysophospholipase L1 (2-acylglycerophosphoethanolamine, n-C14:1) (periplasm) (rxn08805), EC 3.1.1.5
   H2O + 1-Acyl-sn-glycero-3-phosphoethanolamine tetradec-7-enoyl => H+ + Glycerophosphoethanolamine + tetradecenoate  (cytosol)

119. Phosphatidylserine syntase (n-C16:0) (rxn09208), EC 2.7.8.8
   L-Serine + CDP-1,2-dihexadecanoylglycerol => CMP + H+ + phosphatidylserine dihexadecanoyl  (cytosol)

120. Phosphatidylserine decarboxylase (n-C16:0) (rxn09200), EC 4.1.1.65
   2 H+ + phosphatidylserine dihexadecanoyl <=> CO2 + phosphatidylethanolamine dihexadecanoyl  (cytosol)

121. Phospholipase A1 (phosphatidylethanolamine, n-C16:0) (periplasm) (rxn09133), EC 3.1.1.32
   H2O + phosphatidylethanolamine dihexadecanoyl => H+ + Palmitate + 2-Acyl-sn-glycero-3-phosphoethanolamine (n-C16:0)  (cytosol)

122. Lysophospholipase L2 (2-acylglycerophosphoethanolamine, n-C16:0) (rxn08841), EC 3.1.1.5
   H2O + 2-Acyl-sn-glycero-3-phosphoethanolamine (n-C16:0) => H+ + Palmitate + Glycerophosphoethanolamine  (cytosol)

123. Phospholipase A2 (phosphatidylethanolamine, n-C16:0) (periplasm) (rxn09154), EC 3.1.1.4
   H2O + phosphatidylethanolamine dihexadecanoyl => H+ + Palmitate + 1-Acyl-sn-glycero-3-phosphoethanolamine hexadecanoyl  (cytosol)

124. Lysophospholipase L1 (2-acylglycerophosphoethanolamine, n-C16:0) (periplasm) (rxn08806), EC 3.1.1.5
   H2O + 1-Acyl-sn-glycero-3-phosphoethanolamine hexadecanoyl => H+ + Palmitate + Glycerophosphoethanolamine  (cytosol)

125. Phosphatidylserine syntase (n-C16:1) (rxn09209), EC 2.7.8.8
   L-Serine + CDP-1,2-dihexadec-9-enoylglycerol => CMP + H+ + phosphatidylserine dihexadec-9-enoyl  (cytosol)

126. Phosphatidylserine decarboxylase (n-C16:1) (rxn09201), EC 4.1.1.65
   2 H+ + phosphatidylserine dihexadec-9-enoyl <=> CO2 + phosphatidylethanolamine dihexadec-9enoyl  (cytosol)

127. Phospholipase A1 (phosphatidylethanolamine, n-C16:1) (periplasm) (rxn09134), EC 3.1.1.32
   H2O + phosphatidylethanolamine dihexadec-9enoyl => H+ + hexadecenoate + 2-Acyl-sn-glycero-3-phosphoethanolamine hexadec-9-enoyl  (cytosol)

128. fatty-acid-CoA ligase (hexadecenoate transport via vectoral Co-A coupling) (rxn08453), EC 6.2.1.3
   ATP + CoA + H+ + hexadecenoate => PPi + AMP + Hexadecenoyl-CoA  (cytosol)

129. Lysophospholipase L2 (2-acylglycerophosphoethanolamine, n-C16:1) (rxn08842), EC 3.1.1.5
   H2O + 2-Acyl-sn-glycero-3-phosphoethanolamine hexadec-9-enoyl => H+ + Glycerophosphoethanolamine + hexadecenoate  (cytosol)

130. Phospholipase A2 (phosphatidylethanolamine, n-C16:1) (periplasm) (rxn09155), EC 3.1.1.4
   H2O + phosphatidylethanolamine dihexadec-9enoyl => H+ + hexadecenoate + 1-Acyl-sn-glycero-3-phosphoethanolamine hexadec-9-enoyl  (cytosol)

131. Lysophospholipase L1 (2-acylglycerophosphoethanolamine, n-C16:1) (periplasm) (rxn08807), EC 3.1.1.5
   H2O + 1-Acyl-sn-glycero-3-phosphoethanolamine hexadec-9-enoyl => H+ + Glycerophosphoethanolamine + hexadecenoate  (cytosol)

132. Phosphatidylserine syntase (n-C18:0) (rxn09210), EC 2.7.8.8
   L-Serine + CDP-1,2-dioctadecanoylglycerol => CMP + H+ + phosphatidylserine dioctadecanoyl  (cytosol)

133. Phosphatidylserine decarboxylase (n-C18:0) (rxn09202), EC 4.1.1.65
   2 H+ + phosphatidylserine dioctadecanoyl <=> CO2 + phosphatidylethanolamine dioctadecanoyl  (cytosol)

134. Phospholipase A1 (phosphatidylethanolamine, n-C18:0) (periplasm) (rxn09135), EC 3.1.1.32
   H2O + phosphatidylethanolamine dioctadecanoyl => H+ + ocdca + 2-Acyl-sn-glycero-3-phosphoethanolamine (n-C18:0)  (cytosol)

135. fatty-acid-CoA ligase (octadecanoate transport via vectoral Co-A coupling) (rxn08454), EC 6.2.1.3
   ATP + CoA + H+ + ocdca => PPi + AMP + strcoa  (cytosol)

136. G3POA_BS (rxn05269), EC 2.3.1.15
   Glycerol-3-phosphate + 0.1 Palmitoyl-CoA + 0.03 strcoa + 0.03 Myristoyl-CoA + 0.07 fa11coa + 0.17 fa12coa + 0.01 fa1coa + 0.2 fa3coa + 0.34 fa4coa + 0.05 fa6coa <=> CoA + 0.01 1ag3p_BS  (cytosol)

137. glycerol-3-phosphate O-acyltransferase (rxn10410), EC 2.3.1.15
   Glycerol-3-phosphate + 0.1 Palmitoyl-CoA + 0.03 strcoa + 0.03 Myristoyl-CoA + 0.07 Iso-C17:0 CoA + 0.17 Anteiso-C17:0 CoA + 0.01 Iso-C14:0 CoA + 0.2 Iso-C15:0 CoA + 0.34 Anteiso-C15:0 CoA + 0.05 Iso-C16:0 CoA <=> CoA + 0.01 1ag3p_BS  (cytosol)

138. stearoyl-1-acylglycerol-3-phosphate O-acyltransferase (rxn10213), EC 2.3.1.51
   strcoa + 1-octadecanoyl-sn-glycerol 3-phosphate => CoA + 1,2-dioctadecanoyl-sn-glycerol 3-phosphate  (cytosol)

139. CDP-diacylglycerol synthetase (n-C18:0) (rxn08311), EC 2.7.7.41
   CTP + 1,2-dioctadecanoyl-sn-glycerol 3-phosphate <=> PPi + CDP-1,2-dioctadecanoylglycerol  (cytosol)

140. Phospholipase A1 (phosphatidate, n-C18:0) (periplasm) (rxn09128), EC 3.1.1.32
   H2O + 1,2-dioctadecanoyl-sn-glycerol 3-phosphate => H+ + ocdca + 2-octadecanoyl-sn-glycerol 3-phosphate  (cytosol)

141. Phospholipase A2 (phosphatidylethanolamine, n-C18:0) (periplasm) (rxn09156), EC 3.1.1.4
   H2O + phosphatidylethanolamine dioctadecanoyl <=> 3 H+ + ocdca + L-2-Lysophosphatidylethanolamine  (cytosol)

142. Lysophospholipase L1 (2-acylglycerophosphoethanolamine, n-C18:0) (periplasm) (rxn08808), EC 3.1.1.5
   H2O + H+ + L-2-Lysophosphatidylethanolamine => Glycerophosphoethanolamine + ocdca  (cytosol)

143. Lysophospholipase L1 (2-acylglycerophosphoethanolamine, n-C18:1) (periplasm) (rxn08809), EC 3.1.1.5
   H2O + L-2-Lysophosphatidylethanolamine => H+ + Glycerophosphoethanolamine + octadecenoate  (cytosol)

144. fatty-acid-CoA ligase (octadecenoate transport via vectoral Co-A coupling) (rxn08455), EC 6.2.1.3
   ATP + CoA + H+ + octadecenoate => PPi + AMP + Octadecenoyl-CoA  (cytosol)

145. Lysophospholipase L2 (2-acylglycerophosphotidate, n-C18:0) (rxn08822), EC 3.1.1.5
   H2O + 2-octadecanoyl-sn-glycerol 3-phosphate => H+ + Glycerol-3-phosphate + ocdca  (cytosol)

146. glycerol-3-phosphate acyltransferase (C12:0) (rxn08546), EC 2.3.1.15
   Glycerol-3-phosphate + Dodecanoyl-ACP => ACP + 1-dodecanoyl-sn-glycerol 3-phosphate  (cytosol)

147. tetradecanoyl-ACP:[acyl-carrier-protein] transferase (rxn05457), EC 2.3.1.1
   CoA + Myristoyl-ACP <=> Myristoyl-CoA + ACP  (cytosol)

148. myristoyl-glycerol-3-phosphate O-acyltransferase (rxn10203), EC 2.3.1.15
   Glycerol-3-phosphate + Myristoyl-CoA => CoA + 1-tetradecanoyl-sn-glycerol 3-phosphate  (cytosol)

149. 1-tetradecanoyl-sn-glycerol 3-phosphate O-acyltransferase (n-C14:0) (rxn08084), EC 2.3.1.51
   Myristoyl-ACP + 1-tetradecanoyl-sn-glycerol 3-phosphate => ACP + 1,2-ditetradecanoyl-sn-glycerol 3-phosphate  (cytosol)

150. 1-tetradec-7-enoyl-sn-glycerol 3-phosphate O-acyltransferase (n-C14:1) (rxn08085), EC 2.3.1.51
   Tetradecenoyl-ACP + 1-tetradec-7-enoyl-sn-glycerol 3-phosphate <=> ACP + 1,2-ditetradec-7-enoyl-sn-glycerol 3-phosphate  (cytosol)

151. 1-octadec-7-enoyl-sn-glycerol 3-phosphate O-acyltransferase (n-C18:1) (rxn08089), EC 2.3.1.51
   Octadecenoyl-ACP + 1-octadec-11-enoyl-sn-glycerol 3-phosphate <=> ACP + 1,2-dioctadec-11-enoyl-sn-glycerol 3-phosphate  (cytosol)

152. glycerol-3-phosphate acyltransferase (C14:1) (rxn08548), EC 2.3.1.15
   Glycerol-3-phosphate + Tetradecenoyl-ACP <=> ACP + 1-tetradec-7-enoyl-sn-glycerol 3-phosphate  (cytosol)

153. glycerol-3-phosphate acyltransferase (C18:1) (rxn08552), EC 2.3.1.15
   Glycerol-3-phosphate + Octadecenoyl-ACP <=> ACP + 1-octadec-11-enoyl-sn-glycerol 3-phosphate  (cytosol)

154. Lysophospholipase L1 (2-acylglycerophosphotidate, n-C18:1) (periplasm) (rxn08802), EC 3.1.1.5
   H2O + 1-octadec-11-enoyl-sn-glycerol 3-phosphate => H+ + Glycerol-3-phosphate + octadecenoate  (cytosol)